Azotobacter vinelandii DJ (jmcamza/biotech-strains-gems): Putative Transporters
Organism: Azotobacter vinelandii DJ
4 reactions and 2 genes.
The model file names no subsystems; reactions are grouped by the subsystem or pathway that their identifiers have in BiGG, VMH, KEGG or MetaCyc, so a group may be only a fragment of its pathway.

- D-Galactarate [extracellular space] + H+ [extracellular space] ⇌ D-Galactarate [cytosol] + H+ [cytosol]. D-galactarte transport via proton symport, reversible, encoded by ACZ5DL_RS21145.
- D-Glucarate [extracellular space] + H+ [extracellular space] ⇌ D-Glucarate [cytosol] + H+ [cytosol]. D-glucarate transport via proton symport, reversible, encoded by ACZ5DL_RS21145.
- 3-hydroxycinnamic acid [extracellular space] + H+ [extracellular space] ⇌ 3-hydroxycinnamic acid [cytosol] + H+ [cytosol]. 3-hydroxycinnamic acid transport via proton symport, reversible, encoded by mhpT.
- 3-(3-hydroxy-phenyl)propionate [extracellular space] + H+ [extracellular space] ⇌ 3-(3-hydroxy-phenyl)propionate [cytosol] + H+ [cytosol]. 3-(3-hydroxyphenyl)propionate transport via proton symport, reversible, encoded by mhpT.